Tryptophan metabolism in Salmonella enterica subsp enterica serovar Agona str 70 E 05
Subsystem of AGORA2 Salmonella enterica subsp enterica serovar Agona str 70 E 05, a genome-scale metabolic model of Salmonella enterica subsp enterica serovar Agona str 70 E 05, version 2.01. It holds 16 reactions and 26 genes.

reaction | equation | compartment | EC | gene rule | PMID
5-Hydroxy-L-Tryptophan Decarboxy-Lyase | 5-hydroxy-L-tryptophan + H+ → CO2 + Serotonin | cytosol | 4.1.1.28 | SA70_RS18110 or WP_001005548.1 | -
5-Hydroxykynurenamine Decarboxy-Lyase | 5-hydroxykynurenine + H+ → 5-Hydroxykynurenamine + CO2 | cytosol | 4.1.1.28 | WP_001005548.1 or SA70_RS18110 | -
Acetyl Coenzyme A C-Acetyltransferase | 2 Acetyl-CoA ⇌ Acetoacetyl-CoA + CoA | cytosol | 2.3.1.9 | (WP_001248128.1 or WP_000438781.1 or SA70_RS00550 or SA70_RS23155) or (SA70_RS03955 or WP_000665980.1 or SA70_RS23155 or SA70_RS00550) | -
anthranilate synthase | chorismate + L-glutamine → anthranilate + L-glutamate + H+ + Pyruvate | cytosol | 4.1.3.27 | 1265672.3.2464_1.peg or 1265672.3.2465_2_5.peg | -
anthranilate phosphoribosyltransferase | anthranilate + 5-Phospho-alpha-D-ribose 1-diphosphate → Diphosphate + N-(5-Phospho-D-ribosyl)anthranilate | cytosol | 2.4.2.18 | 1265672.3.2465_2_5.peg | -
phosphoribosylanthranilate isomerase | N-(5-Phospho-D-ribosyl)anthranilate ⇌ 1-(2-Carboxyphenylamino)-1-deoxy-D-ribulose 5-phosphate | cytosol | 5.3.1.24 | 1265672.3.2466_9_6.peg | -
indole-3-glycerol-phosphate synthase | 1-(2-Carboxyphenylamino)-1-deoxy-D-ribulose 5-phosphate + H+ → C-(3-Indolyl)-glycerol 3-phosphate + CO2 + H2O | cytosol | 4.1.1.48 | 1265672.3.2466_9_6.peg | -
tryptophan synthase (indoleglycerol phosphate) | C-(3-Indolyl)-glycerol 3-phosphate + L-serine → Glyceraldehyde 3-phosphate + H2O + L-tryptophan | cytosol | 4.2.1.20 | 1265672.3.2467_11.peg or 1265672.3.2468_10.peg | -
(1S,2R)-1-C-(indol-3-yl)glycerol 3-phosphate | C-(3-Indolyl)-glycerol 3-phosphate ⇌ Glyceraldehyde 3-phosphate + Indole | cytosol | 4.2.1.20 | (SA70_RS11995 and SA70_RS11990) or SA70_RS15770 | -
tryptophan synthase (indole) | Indole + L-serine → H2O + L-tryptophan | cytosol | 4.2.1.122, 4.2.1.20 | (SA70_RS11995 and SA70_RS11990) or SA70_RS15770 | -
L-Tryptophan Decarboxy-Lyase | H+ + L-tryptophan → CO2 + Tryptamine | cytosol | 4.1.1.28 | SA70_RS18110 or WP_001005548.1 | -
anthranilate synthase 2 | chorismate + Ammonium → anthranilate + H2O + H+ + Pyruvate | cytosol | 4.1.3.27 | (SA70_RS11980 and SA70_RS11975) or SA70_RS15750 | -
5-(2-Formylethyl)-4,6-dihydroxypicolinate: NADP+ Oxidoreductase | 5-(beta-Formylethyl)-4,6-dihydroxypicolinate + H2O + NADP+ ⇌ 5-(beta-Carboxyethyl)-4,6-dihydroxypicolinate + 2 H+ + NADPH | cytosol | - | WP_001289141.1 or WP_000799940.1 or SA70_RS07685 | -
5-(2-Formylethyl)-4,6-dihydroxypicolinate: NAD+ Oxidoreductase | 5-(beta-Formylethyl)-4,6-dihydroxypicolinate + H2O + NAD+ ⇌ 5-(beta-Carboxyethyl)-4,6-dihydroxypicolinate + 2 H+ + NADH | cytosol | - | SA70_RS07685 or WP_001289141.1 or WP_000799940.1 | -
Catalase | 2 3-hydroxyanthranilate + 4 O2 → Cinnavalininate + 2 Hydrogen peroxide + 4 H+ + 2 superoxide | cytosol | 1.11.1.6 | SA70_RS14320 or WP_000019105.1 or SA70_RS18140 | -
Picolinic Acid Decarboxylase | cis,cis-2-amino-3-(3-oxoprop-1-enyl)but-2-enedioate + H+ → 2-aminomuconate 6-semialdehyde(1-) + CO2 | cytosol | 4.1.1.45 | WP_001265689.1 | -